Pathway: Sulfur cycle - Fusarium falciforme
KEGG pathway ffc01320
Organism: Fusarium falciforme (Eukaryotes > Fungi > Ascomycetes > Sordariomycetes)
The steps and any description are KEGG's general ones. This genome's genes are matched to them by orthology.
Class: Pathway map

Assimilatory sulfate reduction, sulfate => H2S (module M00176, complete in this genome):
1) Sulfate => Adenylyl sulfate. ATP + Sulfate <=> Diphosphate + Adenylyl sulfate (R00529, EC 2.7.7.4). Catalysed by sulfate adenylyltransferase: NCS54_00432500.
2) Adenylyl sulfate => 3'-Phosphoadenylyl sulfate. ATP + Adenylyl sulfate <=> ADP + 3'-Phosphoadenylyl sulfate (R00509, EC 2.7.1.25). Catalysed by adenylylsulfate kinase: NCS54_00052200.
3) 3'-Phosphoadenylyl sulfate => Sulfite. Thioredoxin + 3'-Phosphoadenylyl sulfate <=> Thioredoxin disulfide + Sulfite + Adenosine 3',5'-bisphosphate (R02021, EC 1.8.4.8). Catalysed by phosphoadenosine phosphosulfate reductase: NCS54_00415400.
4) Sulfite => Hydrogen sulfide. Hydrogen sulfide + 3 NADP+ + 3 H2O <=> Sulfite + 3 NADPH + 3 H+ (R00858, EC 1.8.1.2). Catalysed by sulfite reductase (NADPH) flavoprotein alpha-component: NCS54_00381900; sulfite reductase (NADPH) hemoprotein beta-component: NCS54_00809100.

Further reactions:
- Hydrogen sulfide => L-Cysteine. O-Acetyl-L-serine + Hydrogen sulfide <=> L-Cysteine + Acetate (R00897, EC 2.5.1.47). Catalysed by cysteine synthase: NCS54_00138100, NCS54_00584100; O-acetylhomoserine/O-acetylserine sulfhydrylase: NCS54_00041500, NCS54_00941900, NCS54_00976100.

Modules complete in this genome:
- Assimilatory sulfate reduction, sulfate => H2S (M00176)
